One subsystem of 43771.9 (emmamglass/PATHGENN), a genome-scale metabolic model of Corynebacterium urealyticum: 6 reactions and 6 genes.
The model file names no subsystems; reactions are grouped by the subsystem or pathway that their identifiers have in BiGG, VMH, KEGG or MetaCyc, so a group may be only a fragment of its pathway.
Gene identifiers with a prefix, such as cur:cu1703, appear to be sequence matches in KEGG and can belong to other species.

1. 6-Methylthiopurine 5'-Monophosphate Ribonucleotide:Diphosphate Phospho-D-Ribosyltransferase, EC 2.4.2.8
   PRPP + 6-Methylmercaptopurine ⇌ 6-Methylthioinosine-5'-monophosphate + PPi + H+  (cytosol)
   Genes: cur:cu1703

2. 6-Thioinosine 5'-Monophosphate:Diphosphate Phospho-D-Ribosyltransferase, EC 2.4.2.8
   Mercaptopurine + PRPP ⇌ 6-Thioinosine 5'-monophosphate + PPi + H+  (cytosol)
   Genes: cur:cu1703

3. 6-thioinosine 5'-monophosphate:NAD+ oxidoreductase, EC 1.1.1.205
   H2O + NAD + 6-Thioinosine 5'-monophosphate ⇌ 6-Thioxanthine 5'-monophosphate + NADH + H+  (cytosol)
   Genes: cur:cu0397 or cur:cu0396 or cau:Caur_0616

4. 6-Thioxanthine 5'-Monophosphate:L-Glutamine Amido-Ligase (Amp-Forming), EC 6.3.5.2
   H2O + ATP + L-Glutamine + 6-Thioxanthine 5'-monophosphate ⇌ 6-Thioguanosine monophosphate + PPi + AMP + L-Glutamate + 3 H+  (cytosol)
   Genes: cur:cu0401

5. 6-Thioguanosine Monophosphate:Diphosphate Phospho-D-Ribosyltransferase, EC 2.4.2.8
   Thioguanine + PRPP ⇌ 6-Thioguanosine monophosphate + PPi + H+  (cytosol)
   Genes: cur:cu1703

6. ATP:5-fluorouridine 5'-phosphotransferase, EC 2.7.1.48
   5-Fluorouridine + ATP ⇌ 5-Fluorouridine monophosphate + ADP + H+  (cytosol)
   Genes: brr:C1N80_08300

Subsystem: Drug metabolism - other enzymes